A KEGG organism pathway
Organism: Thermofilum adornatum 1910b (Prokaryotes > Archaea > Thermoproteota > Thermofilum)
Derived from the reference map by orthology, which does not show that the pathway is active here.

## Genes
- N186_08775: hypothetical protein [K07462; EC 3.1.-.-]
- N186_03530: hypothetical protein [K07462; EC 3.1.-.-]
- N186_04475: DNA polymerase [K04802]
- N186_05120: ATP-dependent DNA ligase [K10747; EC 6.5.1.1, 6.5.1.6, 6.5.1.7]

Name of this pathway: Mismatch repair - Thermofilum adornatum 1910b
KEGG pathway thb03430
Class: Genetic Information Processing > Replication and repair
